Path2Models BMID000000142095: Synthesis and degradation of ketone bodies
Organism: Lactobacillus helveticus R0052
2 reactions and 2 genes.
The model assigns no subsystems; reactions are grouped by the KEGG pathway of their KEGG reaction, so a group may be only a fragment of its pathway. Arrows are two-way because the pipeline did not curate directions.

1. acetyl-CoA:acetoacetyl-CoA C-acetyltransferase (thioester-hydrolysing, carboxymethyl-forming), EC 2.3.3.10, 4.1.3.5
   H(+) + CoA + (3S)-3-hydroxy-3-methylglutaryl-CoA(5-) <-> acetoacetyl-CoA(4-) + H2O + acetyl-CoA(4-)  (intracellular)
   Genes: R0052_08650

2. Acetyl-CoA:acetyl-CoA C-acetyltransferase, EC 2.3.1.16, 2.3.1.9
   CoA + acetoacetyl-CoA(4-) <-> 2 acetyl-CoA(4-)  (intracellular)
   Genes: R0052_08660

Genes: R0052_08660, R0052_08650